(4Z,7Z,10Z,13Z,16Z)-docosapentaenoate biosynthesis (6-desaturase) in [Clostridium] innocuum
Subsystem of I46 (AGStecher/OMM12-Resource), a genome-scale metabolic model of [Clostridium] innocuum. It holds 46 reactions and 4 genes.

1. Succinyl-CoA:acetyl-CoA C-acyltransferase (rxn00598_c0), EC 2.3.1.9, 2.3.1.16
   CoA + 3-Oxoadipyl-CoA => Acetyl-CoA + Succinyl-CoA  (cytosol)
   Genes: QQR26025_1 or QQR26026_1

2. acetyl-CoA:propanoyl-CoA 2-C-acetyltransferase (rxn00676_c0), EC 2.3.1.9, 2.3.1.16
   Acetyl-CoA + Propionyl-CoA <=> CoA + 2-Methylacetoacetyl-CoA  (cytosol)
   Genes: QQR26025_1 or QQR26026_1

3. butanoyl-CoA:acetyl-CoA C-butanoyltransferase (rxn00874_c0), EC 2.3.1.9, 2.3.1.16
   Acetyl-CoA + Butyryl-CoA <=> CoA + 3-Oxohexanoyl-CoA  (cytosol)
   Genes: QQR26025_1 or QQR26026_1

4. Octanoyl-CoA:acetyl-CoA C-acyltransferase (rxn02680_c0), EC 2.3.1.9, 2.3.1.16
   Acetyl-CoA + Octanoyl-CoA <=> CoA + 3-Oxodecanoyl-CoA  (cytosol)
   Genes: QQR26025_1 or QQR26026_1

5. myristoyl-CoA:acetylCoA C-myristoyltransferase (rxn02804_c0), EC 2.3.1.9, 2.3.1.16
   Acetyl-CoA + Myristoyl-CoA <=> CoA + 3-Oxopalmitoyl-CoA  (cytosol)
   Genes: QQR26025_1 or QQR26026_1

6. Decanoyl-CoA:acetyl-CoA C-acyltransferase (rxn03243_c0), EC 2.3.1.9, 2.3.1.16
   Acetyl-CoA + Decanoyl-CoA <=> CoA + 3-Oxododecanoyl-CoA  (cytosol)
   Genes: QQR26025_1 or QQR26026_1

7. Hexanoyl-CoA:acetyl-CoA C-acyltransferase (rxn03248_c0), EC 2.3.1.9, 2.3.1.16
   Acetyl-CoA + Hexanoyl-CoA <=> CoA + 3-Oxooctanoyl-CoA  (cytosol)
   Genes: QQR26025_1 or QQR26026_1

8. rxn03796 (rxn03796_c0), EC 2.3.1.9, 2.3.1.16
   CoA + Benzoyl acetyl-CoA <=> H+ + Acetyl-CoA + Benzoyl-CoA  (cytosol)
   Genes: QQR26025_1 or QQR26026_1

9. Acyl-CoA:acetyl-CoA C-acyltransferase (rxn05831_c0), EC 2.3.1.9, 2.3.1.16
   Acetyl-CoA + Acyl-CoA <=> CoA + 3-Oxoacyl-CoA  (cytosol)
   Genes: QQR26025_1 or QQR26026_1

10. Lauroyl-CoA:acetyl-CoA C-acyltransferase (rxn06510_c0), EC 2.3.1.9, 2.3.1.16
   Acetyl-CoA + Lauroyl-CoA <=> CoA + 3-Oxotetradecanoyl-CoA  (cytosol)
   Genes: QQR26025_1 or QQR26026_1

11. rxn07681 (rxn07681_c0), EC 2.3.1.9, 2.3.1.16
   Acetyl-CoA + OPC6-CoA <=> CoA + 3-Oxo-OPC8-CoA  (cytosol)
   Genes: QQR26025_1 or QQR26026_1

12. rxn07685 (rxn07685_c0), EC 2.3.1.9, 2.3.1.16
   Acetyl-CoA + OPC4-CoA <=> CoA + 3-Oxo-OPC6-CoA  (cytosol)
   Genes: QQR26025_1 or QQR26026_1

13. rxn07689 (rxn07689_c0), EC 2.3.1.9, 2.3.1.16
   Acetyl-CoA + (+)-7-Isojasmonic acid CoA <=> CoA + 3-Oxo-OPC4-CoA  (cytosol)
   Genes: QQR26025_1 or QQR26026_1

14. rxn07727 (rxn07727_c0), EC 2.3.1.9, 2.3.1.16
   Acetyl-CoA + (4Z,7Z,10Z,13Z,16Z,19Z)-Docosahexaenoyl-CoA <=> CoA + (6Z,9Z,12Z,15Z,18Z,21Z)-3-Oxotetracosahexa-6,9,12,15,18,21-enoyl-CoA  (cytosol)
   Genes: QQR26025_1 or QQR26026_1

15. rxn07743 (rxn07743_c0), EC 2.3.1.9, 2.3.1.16
   Acetyl-CoA + (4Z,7Z,10Z,13Z,16Z)-Docosapentaenoyl-CoA <=> CoA + (6Z,9Z,12Z,15Z,18Z)-3-Oxotetracosapenta-6,9,12,15,18-enoyl-CoA  (cytosol)
   Genes: QQR26025_1 or QQR26026_1

16. 7-methyl-3-oxo-6-octenoyl-CoA:acetyl-CoA C-acyltransferase (rxn07880_c0), EC 2.3.1.9, 2.3.1.16
   CoA + 7-Methyl-3-oxo-6-octenoyl-CoA <=> Acetyl-CoA + 5-Methylhex-4-enoyl-CoA  (cytosol)
   Genes: QQR26025_1 or QQR26026_1

17. 3-methylcrotonyl-CoA:acetyl-CoA C-acyltransferase (rxn07884_c0), EC 2.3.1.9, 2.3.1.16
   CoA + 5-Methyl-3-oxo-4-hexenoyl-CoA <=> H+ + Acetyl-CoA + Dimethylacryloyl-CoA  (cytosol)
   Genes: QQR26025_1 or QQR26026_1

18. 3-Hydroxyisopentyl-CoA hydro-lyase (rxn02888_c0), EC 4.2.1.17
   3-Hydroxyisovaleryl-CoA <=> H2O + H+ + Dimethylacryloyl-CoA  (cytosol)
   Genes: QQR26031_1

19. 3-Hydroxypropionyl-CoA hydro-lyase (rxn02181_c0), EC 4.2.1.116
   3-Hydroxypropanoyl-CoA <=> H2O + Acrylyl-CoA  (cytosol)
   Genes: QQR26031_1

20. (S)-3-Hydroxydodecanoyl-CoA hydro-lyase (rxn02911_c0), EC 4.2.1.74
   (S)-3-Hydroxydodecanoyl-CoA <=> H2O + (2E)-Dodecenoyl-CoA  (cytosol)
   Genes: QQR26031_1

21. (2S,3S)-3-Hydroxy-2-methylbutanoyl-CoA hydro-liase (rxn02934_c0), EC 4.2.1.17
   2-methyl-3-hydroxy-butyryl-CoA <=> H2O + Tiglyl-CoA  (cytosol)
   Genes: QQR26031_1

22. Enoyl-CoA-hydratase-1 (rxn13450_c0), EC 4.2.1.17
   H2O + H+ + Tiglyl-CoA <=> 3-Hydroxy-2-methyl-butyryl-CoA  (cytosol)
   Genes: QQR26031_1

23. (S)-3-Hydroxyisobutyryl-CoA hydro-lyase (rxn02949_c0), EC 4.2.1.17
   H2O + Methacrylyl-CoA <=> (S)-3-Hydroxyisobutyryl-CoA  (cytosol)
   Genes: QQR26031_1

24. (S)-3-Hydroxyhexadecanoyl-CoA hydro-lyase (rxn03240_c0), EC 4.2.1.74
   (S)-3-Hydroxyhexadecanoyl-CoA <=> H2O + (2E)-Hexadecenoyl-CoA  (cytosol)
   Genes: QQR26031_1

25. (S)-3-Hydroxytetradecanoyl-CoA hydro-lyase (rxn03241_c0), EC 4.2.1.74
   (S)-3-Hydroxytetradecanoyl-CoA <=> H2O + (2E)-Tetradecenoyl-CoA  (cytosol)
   Genes: QQR26031_1

26. (S)-Hydroxydecanoyl-CoA hydro-lyase (rxn03245_c0), EC 4.2.1.74
   (S)-Hydroxydecanoyl-CoA <=> H2O + (2E)-Decenoyl-CoA  (cytosol)
   Genes: QQR26031_1

27. (S)-Hydroxyoctanoyl-CoA hydro-lyase (rxn03247_c0), EC 4.2.1.74
   (S)-Hydroxyoctanoyl-CoA <=> H2O + (2E)-Octenoyl-CoA  (cytosol)
   Genes: QQR26031_1

28. (S)-Hydroxyhexanoyl-CoA hydro-lyase (rxn03250_c0), EC 4.2.1.74
   (S)-Hydroxyhexanoyl-CoA <=> H2O + (2E)-Hexenoyl-CoA  (cytosol)
   Genes: QQR26031_1

29. acetyl-CoA C-acyltransferase, putative / 3-ketoacyl-CoA thiolase, putative (rxn03288_c0), EC 2.3.1.9, 2.3.1.16
   CoA + 3alpha,7alpha-Dihydroxy-5beta-24-oxocholestanoyl-CoA => Propionyl-CoA + Chenodeoxyglycocholoyl-CoA  (cytosol)
   Genes: QQR26025_1 or QQR26026_1

30. cis-2-Methyl-5-isopropylhexa-2,5-dienoyl-CoA hydro-lyase (rxn04274_c0), EC 4.2.1.17
   H2O + cis-2-Methyl-5-isopropylhexa-2,5-dienoyl-CoA <=> 3-Hydroxy-2,6-dimethyl-5-methylene-heptanoyl-CoA  (cytosol)
   Genes: QQR26031_1

31. trans-2-Methyl-5-isopropylhexa-2,5-dienoyl-CoA hydro-lyase (rxn04275_c0), EC 4.2.1.17
   H2O + trans-2-Methyl-5-isopropylhexa-2,5-dienoyl-CoA <=> 3-Hydroxy-2,6-dimethyl-5-methylene-heptanoyl-CoA  (cytosol)
   Genes: QQR26031_1

32. (3S)-3-hydroxyacyl-CoA hydro-lyase (rxn04751_c0), EC 4.2.1.17
   H2O + 5-Carboxy-2-pentenoyl-CoA <=> H+ + (3S)-3-Hydroxyadipyl-CoA  (cytosol)
   Genes: QQR26031_1

33. (3S)-3-Hydroxyacyl-CoA hydro-lyase (rxn06216_c0), EC 4.2.1.74
   (S)-3-Hydroxyacyl-CoA <=> H2O + trans-2-Enoyl-CoA  (cytosol)
   Genes: QQR26031_1

34. (3R)-3-Hydroxyacyl-CoA hydro-lyase (rxn06347_c0), EC 4.2.1.17
   (R)-3-Hydroxyacyl-CoA <=> H2O + cis-2,3-Dehydroacyl-CoA  (cytosol)
   Genes: QQR26031_1

35. rxn07679 (rxn07679_c0), EC 4.2.1.74
   3-Hydroxy-OPC8-CoA <=> H2O + trans-2-Enoyl-OPC8-CoA  (cytosol)
   Genes: QQR26031_1

36. rxn07683 (rxn07683_c0), EC 4.2.1.74
   3-Hydroxy-OPC6-CoA <=> H2O + trans-2-Enoyl-OPC6-CoA  (cytosol)
   Genes: QQR26031_1

37. rxn07687 (rxn07687_c0), EC 4.2.1.74
   3-Hydroxy-OPC4-CoA <=> H2O + trans-2-Enoyl-OPC4-CoA  (cytosol)
   Genes: QQR26031_1

38. 3-hydroxy-5-methylhex-4-enoyl-CoA hydro-lyase (rxn07882_c0), EC 4.2.1.17
   H2O + (2E)-5-Methylhexa-2,4-dienoyl-CoA <=> 3-Hydroxy-5-methylhex-4-enoyl-CoA  (cytosol)
   Genes: QQR26031_1

39. 3-hydroxyacyl-CoA dehydratase (3-hydroxyoctadecanoyl-CoA) (rxn08413_c0), EC 4.2.1.17
   (S)-3-Hydroxyoctadecanoyl-CoA <=> H2O + (2E)-Octadecenoyl-CoA  (cytosol)
   Genes: QQR26031_1

40. 3-ketoacyl-CoA thiolase (rxn08767_c0), EC 2.3.1.9, 2.3.1.16
   CoA + 3-Oxostearoyl-CoA => H+ + Acetyl-CoA + Palmitoyl-CoA  (cytosol)
   Genes: QQR26025_1 or QQR26026_1

41. acyl-CoA oxidase (hexadecanoyl-CoA), peroxisomal (rxn09476_c0), EC 1.3.3.6
   O2 + Palmitoyl-CoA => H2O2 + (2E)-Hexadecenoyl-CoA  (cytosol)
   Genes: QQR25552_1

42. acyl-CoA oxidase (octadecanoyl-CoA), peroxisomal (rxn09475_c0), EC 1.3.3.6
   H+ + O2 + strcoa => H2O2 + (2E)-Octadecenoyl-CoA  (cytosol)
   Genes: QQR25552_1

43. acyl-CoA oxidase (rxn09477_c0), EC 1.3.3.6
   O2 + Myristoyl-CoA => H2O2 + (2E)-Tetradecenoyl-CoA  (cytosol)
   Genes: QQR25552_1

44. acyl-CoA oxidase (dodecanoyl-CoA), peroxisomal (rxn09478_c0), EC 1.3.3.6
   O2 + Lauroyl-CoA => H2O2 + (2E)-Dodecenoyl-CoA  (cytosol)
   Genes: QQR25552_1

45. acyl-CoA oxidase (decanoyl-CoA), peroxisomal (rxn09479_c0), EC 1.3.3.6
   O2 + Decanoyl-CoA => H2O2 + (2E)-Decenoyl-CoA  (cytosol)
   Genes: QQR25552_1

46. Enoyl-CoA hydratase (rxn11152_c0), EC 4.2.1.17
   H2O + H+ + Methacrylyl-CoA <=> 3-Hydroxyisobutyryl-CoA  (cytosol)
   Genes: QQR26031_1

Genes: QQR26025_1, QQR26026_1, QQR26031_1, QQR25552_1